Pathway: Nitrogen cycle - Nocardioides panacisoli
KEGG pathway npc01310
Organism: Nocardioides panacisoli (Prokaryotes > Bacteria > Actinomycetota > Nocardioides)
Genes are placed on KEGG's reference pathway by orthology. The organism may not use every step.
Class: Pathway map

[Assimilatory nitrate reduction, nitrate => ammonia (module M00531, partly present)]
1) Nitrate => Nitrite. Nitrite + Acceptor + H2O <=> Nitrate + Reduced acceptor (R00798, EC 1.7.99.-). Catalysed by assimilatory nitrate reductase electron transfer subunit: KUV85_12480; assimilatory nitrate reductase catalytic subunit: KUV85_12485.
2) Nitrite => Ammonia. Ammonia + 3 NAD+ + 2 H2O <=> Nitrite + 3 NADH + 3 H+ (R00787, EC 1.7.1.15). Catalysed by nitrite reductase (NADH) large subunit: nirB (KUV85_12475); nitrite reductase (NADH) small subunit: nirD (KUV85_10135), nirD (KUV85_12470).
